One subsystem of Model Exported from COBRA Toolbox (emilpaulitz/PCM), a genome-scale metabolic model of an organism or community that the file does not name: 4 reactions and 6 genes.

reaction | equation | compartment | EC | gene rule | PMID
UDPG epimerase | UDP-Glucose ⇌ UDP-alpha-D-galactose | chloroplast | 5.1.3.2 | - | -
UDP-glucose:alpha-D-galactose-1-phosphate uridylyltransferase | UDP-Glucose + alpha-D-Galactose 1-phosphate ⇌ UDP-alpha-D-galactose + 2 H+, proton + Glucose 1-phosphate | chloroplast | 2.7.7.12 | - | -
UTP:alpha-D-galactose-1-phosphate uridylyltransferase | Uridine triphosphate + alpha-D-Galactose 1-phosphate ⇌ Diphosphate, Pyrophosphate + UDP-alpha-D-galactose + H+, proton | chloroplast | 2.7.7.10, 2.7.7.64 | Potri.002G077400 or Potri.005G183200 or Potri.019G034400 or Potri.006G233200 | -
ATP:alpha-D-galactose 1-phosphotransferase | Adenosine 5-triphosphate + H+, proton + alpha-D-Galactose ⇌ Adenosine 5-diphosphate + alpha-D-Galactose 1-phosphate | chloroplast | 2.7.1.6 | Potri.008G102800 or Potri.010G148100 | -

Genes: Potri.008G102800, Potri.010G148100, Potri.002G077400, Potri.005G183200, Potri.019G034400, Potri.006G233200

Subsystem: MetaCyc:stachyose degradation